Exopolysaccharide biosynthesis - Listeria monocytogenes L99 (serotype 4a)
KEGG pathway lml00543
Organism: Listeria monocytogenes L99 (serotype 4a) (Prokaryotes > Bacteria > Bacilli > Listeria)
The steps and any description are KEGG's general ones. This genome's genes are matched to them by orthology.
Class: Metabolism > Glycan biosynthesis and metabolism

[Genes]
  lmo4a_0974: undacaprenyl-phosphate N-acetylglucosaminyltransferase [K02851; EC 2.7.8.33, 2.7.8.35]
  lmo4a_2521: glycosyl transferase, group 4 family protein [K02851; EC 2.7.8.33, 2.7.8.35]
  cysE (lmo4a_0254): serine O-acetyltransferase [K00640; EC 2.3.1.30]
